Nicotinate and nicotinamide metabolism in an organism or community that the file does not name
Subsystem of SRR9206479.asm1 (Gibbons-Lab/2021_microbiome_course_data), a genome-scale metabolic model of an organism or community that the file does not name. It holds 3 reactions and 1 gene.
The model file names no subsystems; reactions are grouped by the subsystem or pathway that their identifiers have in BiGG, VMH, KEGG or MetaCyc, so a group may be only a fragment of its pathway.

reaction | equation | compartment | EC | gene rule | PMID
ASPO2: L-aspartate oxidase | L-Aspartate + NAD+ -> 2 H+ + Iminoaspartate + NADH | cytosol | 1.4.1.21 | k141_45_375 | -
ASPO2y: L-aspartate oxidase | L-Aspartate + NADP+ -> 2 H+ + Iminoaspartate + NADPH | cytosol | 1.4.1.21 | k141_45_375 | -
NAPRT: NAPRTase (rev) | H+ + Nicotinate + 5-Phospho-alpha-D-ribose 1-diphosphate <-> Nicotinate D-ribonucleotide + Diphosphate | cytosol | 2.4.2.11 | - | -